Psychrobacter_cryohalolentis_S24_bc20__testmultiplegenomes.RAST.fbamodel (TheMEMOLab/SalmonMicrobialGenomeAtlas_SMGA): Fatty acid biosynthesis
Organism: Psychrobacter cryohalolentis
33 reactions and 14 genes.
The model file names no subsystems; reactions are grouped by the subsystem or pathway that their identifiers have in BiGG, VMH, KEGG or MetaCyc, so a group may be only a fragment of its pathway.

reaction | equation | compartment | EC | gene rule | PMID
(3R)-3-Hydroxybutanoyl-[acyl-carrier-protein] hydro-lyase | (R)-3-Hydroxyoctanoyl-[acyl-carrier protein] <=> H2O + (2E)-Octenoyl-[acp] | cytosol_0 | 2.3.1.85, 2.3.1.86, 4.2.1.58 | Psychrobacter_cryohalolentis_S24_bc20__testmultiplegenomes.RAST.CDS.1849 | -
Octanoyl acyl carrier protein malonyl CoA C acyltransferasedecarboxylating oxoacyl and enoyl reducing | NADH + H+ + (2E)-Octenoyl-[acp] => NAD + Octanoyl-ACP | cytosol_0 | 1.3.1.9, 2.3.1.86 | Psychrobacter_cryohalolentis_S24_bc20__testmultiplegenomes.RAST.CDS.1550 | -
Octanoyl acyl carrier protein malonyl acyl carrier protein C acyltransferase decarboxylating | Octanoyl-ACP + Malonyl-acyl-carrierprotein- => CO2 + 3-oxodecanoyl-acp + ACP | cytosol_0 | 2.3.1.179, 2.3.1.180, 2.3.1.41 | Psychrobacter_cryohalolentis_S24_bc20__testmultiplegenomes.RAST.CDS.2370 or Psychrobacter_cryohalolentis_S24_bc20__testmultiplegenomes.RAST.CDS.2461 | -
(3R)-3-Hydroxydecanoyl-[acyl-carrier-protein]:NADP+ oxidoreductase | NADP + (R)-3-Hydroxydecanoyl-[acyl-carrier protein] <=> NADPH + H+ + 3-oxodecanoyl-acp | cytosol_0 | 1.1.1.100, 2.3.1.85, 2.3.1.86 | Psychrobacter_cryohalolentis_S24_bc20__testmultiplegenomes.RAST.CDS.582 | -
Acyl carrier protein acetyltransferase | CoA + H+ + hexadecanoyl-acp <=> Palmitoyl-CoA + ACP | cytosol_0 | - | Psychrobacter_cryohalolentis_S24_bc20__testmultiplegenomes.RAST.CDS.581 | -
Malonyl CoA acyl carrier protein S malonyltransferase | H+ + Malonyl-CoA + ACP <=> CoA + Malonyl-acyl-carrierprotein- | cytosol_0 | 2.3.1.39, 2.3.1.85, 2.3.1.86 | Psychrobacter_cryohalolentis_S24_bc20__testmultiplegenomes.RAST.CDS.583 or Psychrobacter_cryohalolentis_S24_bc20__testmultiplegenomes.RAST.CDS.581 | -
butyryl acyl carrier protein malonyl acyl carrier protein C acyltransferase decarboxylating | Butyryl-ACP + Malonyl-acyl-carrierprotein- => CO2 + 3-Oxohexanoyl-[acp] + ACP | cytosol_0 | 2.3.1.179, 2.3.1.180, 2.3.1.41 | Psychrobacter_cryohalolentis_S24_bc20__testmultiplegenomes.RAST.CDS.2370 or Psychrobacter_cryohalolentis_S24_bc20__testmultiplegenomes.RAST.CDS.2461 | -
(3R)-3-Hydroxyhexanoyl-[acyl-carrier-protein]:NADP+ oxidoreductase | NADP + D-3-Hydroxyhexanoyl-[acp] <=> NADPH + 3-Oxohexanoyl-[acp] | cytosol_0 | 1.1.1.100, 2.3.1.85, 2.3.1.86 | Psychrobacter_cryohalolentis_S24_bc20__testmultiplegenomes.RAST.CDS.582 | -
acetyl-CoA:[acyl-carrier-protein] S-acetyltransferase | Acetyl-CoA + ACP <=> CoA + Acetyl-ACP | cytosol_0 | 2.3.1.179, 2.3.1.180, 2.3.1.38 | Psychrobacter_cryohalolentis_S24_bc20__testmultiplegenomes.RAST.CDS.583 | -
Acyl acyl carrier protein malonyl acyl carrier protein C acyltransferase decarboxylating | Malonyl-acyl-carrierprotein- + Acetyl-ACP => CO2 + Acetoacetyl-ACP + ACP | cytosol_0 | 2.3.1.179, 2.3.1.180, 2.3.1.41 | Psychrobacter_cryohalolentis_S24_bc20__testmultiplegenomes.RAST.CDS.2370 or Psychrobacter_cryohalolentis_S24_bc20__testmultiplegenomes.RAST.CDS.2461 | -
(3R)-3-Hydroxybutanoyl-[acyl-carrier protein]:NADP+ oxidoreductase | NADP + (R)-3-Hydroxybutanoyl-[acyl-carrier protein] <=> NADPH + Acetoacetyl-ACP | cytosol_0 | 1.1.1.100, 2.3.1.85, 2.3.1.86 | Psychrobacter_cryohalolentis_S24_bc20__testmultiplegenomes.RAST.CDS.582 | -
hexanoyl acyl carrier protein malonyl acyl carrier protein C acyltransferase decarboxylating | H+ + Hexanoyl-ACP + Malonyl-acyl-carrierprotein- => CO2 + 3-oxooctanoyl-acp + ACP | cytosol_0 | 2.3.1.179, 2.3.1.180, 2.3.1.41 | Psychrobacter_cryohalolentis_S24_bc20__testmultiplegenomes.RAST.CDS.2370 or Psychrobacter_cryohalolentis_S24_bc20__testmultiplegenomes.RAST.CDS.2461 | -
(3R)-3-Hydroxyoctanoyl-[acyl-carrier-protein]:NADP+ oxidoreductase | NADP + (R)-3-Hydroxyoctanoyl-[acyl-carrier protein] <=> NADPH + H+ + 3-oxooctanoyl-acp | cytosol_0 | 1.1.1.100, 2.3.1.85, 2.3.1.86 | Psychrobacter_cryohalolentis_S24_bc20__testmultiplegenomes.RAST.CDS.582 | -
FabH | Acetyl-CoA + Malonyl-acyl-carrierprotein- => CoA + CO2 + Acetoacetyl-ACP | cytosol_0 | 2.3.1.180 | Psychrobacter_cryohalolentis_S24_bc20__testmultiplegenomes.RAST.CDS.1537 | -
Decanoyl acyl carrier protein malonyl acyl carrier protein C acyltransferase decarboxylating | Decanoyl-ACP + Malonyl-acyl-carrierprotein- => CO2 + 3-oxododecanoyl-acp + ACP | cytosol_0 | 2.3.1.179, 2.3.1.180, 2.3.1.41 | Psychrobacter_cryohalolentis_S24_bc20__testmultiplegenomes.RAST.CDS.2370 or Psychrobacter_cryohalolentis_S24_bc20__testmultiplegenomes.RAST.CDS.2461 | -
(3R)-3-Hydroxydodecanoyl-[acyl-carrier-protein]:NADP+ oxidoreductase | NADP + D-3-Hydroxydodecanoyl-[acp] <=> NADPH + 3-oxododecanoyl-acp | cytosol_0 | 1.1.1.100, 2.3.1.85, 2.3.1.86 | Psychrobacter_cryohalolentis_S24_bc20__testmultiplegenomes.RAST.CDS.582 | -
dodecanoyl acyl carrier protein malonyl acyl carrier protein C acyltransferase decarboxylating | Dodecanoyl-ACP + Malonyl-acyl-carrierprotein- => CO2 + 3-oxotetradecanoyl-acp + ACP | cytosol_0 | 2.3.1.179, 2.3.1.180, 2.3.1.41 | Psychrobacter_cryohalolentis_S24_bc20__testmultiplegenomes.RAST.CDS.2370 or Psychrobacter_cryohalolentis_S24_bc20__testmultiplegenomes.RAST.CDS.2461 | -
3R 3 Hydroxytetradecanoyl acyl carrier protein NADP plus oxidoreductase | NADP + HMA <=> NADPH + 3-oxotetradecanoyl-acp | cytosol_0 | 1.1.1.100, 2.3.1.85, 2.3.1.86 | Psychrobacter_cryohalolentis_S24_bc20__testmultiplegenomes.RAST.CDS.582 | -
Tetradecanoyl acyl carrier protein malonyl acyl carrier protein C acyltransferase decarboxylating | Myristoyl-ACP + Malonyl-acyl-carrierprotein- => CO2 + 3-oxohexadecanoyl-acp + ACP | cytosol_0 | 2.3.1.179, 2.3.1.180, 2.3.1.41 | Psychrobacter_cryohalolentis_S24_bc20__testmultiplegenomes.RAST.CDS.2370 or Psychrobacter_cryohalolentis_S24_bc20__testmultiplegenomes.RAST.CDS.2461 | -
(3R)-3-Hydroxypalmitoyl-[acyl-carrier-protein]:NADP+ oxidoreductase | NADP + R-3-hydroxypalmitoyl-acyl-carrierprotein- <=> NADPH + 3-oxohexadecanoyl-acp | cytosol_0 | 1.1.1.100, 2.3.1.85, 2.3.1.86 | Psychrobacter_cryohalolentis_S24_bc20__testmultiplegenomes.RAST.CDS.582 | -
(3R)-3-Hydroxybutanoyl-[acyl-carrier-protein] hydro-lyase | (R)-3-Hydroxybutanoyl-[acyl-carrier protein] <=> H2O + But-2-enoyl-[acyl-carrier protein] | cytosol_0 | 4.2.1.58 | Psychrobacter_cryohalolentis_S24_bc20__testmultiplegenomes.RAST.CDS.1849 | -
Butyryl acyl carrier protein malonyl CoA C acyltransferasedecarboxylating oxoacyl and enoyl reducing | NADH + 2 H+ + But-2-enoyl-[acyl-carrier protein] => NAD + Butyryl-ACP | cytosol_0 | 1.3.1.9, 2.3.1.86 | Psychrobacter_cryohalolentis_S24_bc20__testmultiplegenomes.RAST.CDS.1550 | -
(3R)-3-Hydroxybutanoyl-[acyl-carrier-protein] hydro-lyase | D-3-Hydroxyhexanoyl-[acp] <=> H2O + (2E)-Hexenoyl-[acp] | cytosol_0 | 2.3.1.85, 2.3.1.86, 4.2.1.58 | Psychrobacter_cryohalolentis_S24_bc20__testmultiplegenomes.RAST.CDS.1849 | -
Hexanoyl acyl carrier protein malonyl CoA C acyltransferasedecarboxylating oxoacyl and enoyl reducing | NADH + H+ + (2E)-Hexenoyl-[acp] => NAD + Hexanoyl-ACP | cytosol_0 | 1.3.1.9, 2.3.1.86 | Psychrobacter_cryohalolentis_S24_bc20__testmultiplegenomes.RAST.CDS.1550 | -
Palmitate:CoA ligase (AMP-forming) | ATP + CoA + Palmitate => PPi + AMP + H+ + Palmitoyl-CoA | cytosol_0 | 6.2.1.3 | Psychrobacter_cryohalolentis_S24_bc20__testmultiplegenomes.RAST.CDS.2335 or Psychrobacter_cryohalolentis_S24_bc20__testmultiplegenomes.RAST.CDS.2334 or Psychrobacter_cryohalolentis_S24_bc20__testmultiplegenomes.RAST.CDS.1319 or Psychrobacter_cryohalolentis_S24_bc20__testmultiplegenomes.RAST.CDS.1320 | -
(3R)-3-Hydroxybutanoyl-[acyl-carrier-protein] hydro-lyase | D-3-Hydroxydodecanoyl-[acp] <=> H2O + (2E)-Dodecenoyl-[acp] | cytosol_0 | 2.3.1.85, 2.3.1.86, 4.2.1.58 | Psychrobacter_cryohalolentis_S24_bc20__testmultiplegenomes.RAST.CDS.1849 | -
Dodecanoyl acyl carrier protein malonyl CoA C acyltransferasedecarboxylating oxoacyl and enoyl reducing | NADH + 2 H+ + (2E)-Dodecenoyl-[acp] => NAD + Dodecanoyl-ACP | cytosol_0 | 1.3.1.9, 2.3.1.86 | Psychrobacter_cryohalolentis_S24_bc20__testmultiplegenomes.RAST.CDS.1550 | -
Acetyl-CoA:carbon-dioxide ligase (ADP-forming) | ATP + Acetyl-CoA + H2CO3 => ADP + Phosphate + H+ + Malonyl-CoA | cytosol_0 | 6.4.1.2 | Psychrobacter_cryohalolentis_S24_bc20__testmultiplegenomes.RAST.CDS.183 or Psychrobacter_cryohalolentis_S24_bc20__testmultiplegenomes.RAST.CDS.516 | -
Tetradecanoyl acyl carrier protein malonyl CoA C acyltransferasedecarboxylating oxoacyl and enoyl reducing | NADH + 2 H+ + (2E)-Tetradecenoyl-[acp] => NAD + Myristoyl-ACP | cytosol_0 | 1.3.1.9, 2.3.1.86 | Psychrobacter_cryohalolentis_S24_bc20__testmultiplegenomes.RAST.CDS.1550 | -
(3R)-3-Hydroxypalmitoyl-[acyl-carrier-protein] hydro-lyase | R-3-hydroxypalmitoyl-acyl-carrierprotein- <=> H2O + (2E)-Hexadecenoyl-[acp] | cytosol_0 | 2.3.1.85, 2.3.1.86, 4.2.1.61 | Psychrobacter_cryohalolentis_S24_bc20__testmultiplegenomes.RAST.CDS.1849 | -
Hexadecanoyl acyl carrier protein malonyl CoA C acyltransferasedecarboxylating oxoacyl and enoyl reducing | NADH + H+ + (2E)-Hexadecenoyl-[acp] => NAD + hexadecanoyl-acp | cytosol_0 | 1.3.1.9, 2.3.1.86 | Psychrobacter_cryohalolentis_S24_bc20__testmultiplegenomes.RAST.CDS.1550 | -
(3R)-3-Hydroxybutanoyl-[acyl-carrier-protein] hydro-lyase | (R)-3-Hydroxydecanoyl-[acyl-carrier protein] => (2E)-Decenoyl-[acp] + H+ + H2O | cytosol_0 | 2.3.1.85, 2.3.1.86, 4.2.1.58 | unknown gene | -
Decanoyl acyl carrier protein malonyl CoA C acyltransferasedecarboxylating oxoacyl and enoyl reducing | NADH + 2 H+ + (2E)-Decenoyl-[acp] => NAD + Decanoyl-ACP | cytosol_0 | 1.3.1.9, 2.3.1.86 | Psychrobacter_cryohalolentis_S24_bc20__testmultiplegenomes.RAST.CDS.1550 | -

Genes: Psychrobacter_cryohalolentis_S24_bc20__testmultiplegenomes.RAST.CDS.1849, Psychrobacter_cryohalolentis_S24_bc20__testmultiplegenomes.RAST.CDS.2370, Psychrobacter_cryohalolentis_S24_bc20__testmultiplegenomes.RAST.CDS.2461, Psychrobacter_cryohalolentis_S24_bc20__testmultiplegenomes.RAST.CDS.1550, Psychrobacter_cryohalolentis_S24_bc20__testmultiplegenomes.RAST.CDS.1537, Psychrobacter_cryohalolentis_S24_bc20__testmultiplegenomes.RAST.CDS.581, Psychrobacter_cryohalolentis_S24_bc20__testmultiplegenomes.RAST.CDS.582, Psychrobacter_cryohalolentis_S24_bc20__testmultiplegenomes.RAST.CDS.583, Psychrobacter_cryohalolentis_S24_bc20__testmultiplegenomes.RAST.CDS.2335, Psychrobacter_cryohalolentis_S24_bc20__testmultiplegenomes.RAST.CDS.2334, Psychrobacter_cryohalolentis_S24_bc20__testmultiplegenomes.RAST.CDS.1319, Psychrobacter_cryohalolentis_S24_bc20__testmultiplegenomes.RAST.CDS.1320, Psychrobacter_cryohalolentis_S24_bc20__testmultiplegenomes.RAST.CDS.183, Psychrobacter_cryohalolentis_S24_bc20__testmultiplegenomes.RAST.CDS.516